Glutathione metabolism in Klebsiella pneumoniae 646 1568
Subsystem of AGORA2 Klebsiella pneumoniae 646 1568, a genome-scale metabolic model of Klebsiella pneumoniae 646 1568, version 2.01. It holds 13 reactions and 28 genes.
Reactions are grouped by the subsystem they have in other AGORA2 strains.

1. Alanyl Aminopeptidase (Cys-Gly) (AMPTASECG), EC 3.4.11.1, 3.4.11.2, 3.4.11.23, 3.4.13.-, 3.4.13.18
   L-cysteinylglycine + H2O => L-cysteine + Glycine  (cytoplasm)
   Genes: J054_RS05295 or J054_RS13795 or WP_002904806.1 or J054_RS25635 or J054_RS24320 or J054_RS09275 or J054_RS05765 or WP_002913953.1 or J054_RS03175 or J054_RS05765

2. Gamma-Glutamylcysteine Synthetase (GLUCYS), EC 6.3.2.2
   ATP + L-cysteine + L-glutamate => ADP + gamma-L-Glutamyl-L-cysteine + H+ + phosphate  (cytoplasm)
   Genes: WP_002914353.1 or J054_RS08810

3. Glutathione Synthetase (GTHS), EC 6.3.2.3
   ATP + gamma-L-Glutamyl-L-cysteine + Glycine => ADP + Reduced glutathione + H+ + phosphate  (cytoplasm)
   Genes: J054_RS07010

4. Glutathione: 15-HPETE oxidoreductase (GOR)
   15(S)-HPETE(1-) + 2 Reduced glutathione <=> Oxidized glutathione + H2O + (15S)-15-Hydroxy-5,8,11-cis-13-trans-eicosatetraenoate  (cytoplasm)
   Genes: WP_002901230.1 or WP_002909084.1 or J054_RS11335

5. glutathione disulfide reductase (GTHRD), EC 1.8.1.7
   2 Reduced glutathione + NADP+ <=> Oxidized glutathione + H+ + NADPH  (cytoplasm)
   Genes: J054_RS22185

6. Glutathione Peroxidase (GTHP), EC 1.11.1.9
   2 Reduced glutathione + Hydrogen peroxide => Oxidized glutathione + 2 H2O  (cytoplasm)
   Genes: WP_002901230.1 or WP_002909084.1 or J054_RS11335 or J054_RS11335 or WP_002909084.1 or WP_002901230.1

7. Glutathione:poly(4-glutamyl-cysteinyl)glycine 4-glutamylcysteinyltransferase (PGCGGCT)
   (gamma-Glutamylcysteine)n-glycine + Reduced glutathione <=> [Glu(-Cys)]n+1-Gly + Glycine  (cytoplasm)
   Genes: WP_004151413.1 or WP_004151873.1

8. (5-L-Glutamyl)-L-Amino-Acid 5-Glutamyltransferase (Cyclizing) (r0568), EC 2.3.2.4
   gamma-L-Glutamyl-L-cysteine => 5-oxoprolinate + L-cysteine  (cytoplasm)
   Genes: WP_002910650.1 or WP_002886724.1

9. 5-Oxoproline Amidohydrolase (ATP-Hydrolysing) (Ir) (OPAHir), EC 3.5.2.9
   5-oxoprolinate + ATP + 2 H2O => ADP + L-glutamate + H+ + phosphate  (cytoplasm)
   Genes: WP_002916572.1 or WP_004151024.1 or J054_RS07050

10. (5-Glutamyl)-peptide:amino-acid 5-glutamyltransferase (5GLUP5T1), EC 2.3.2.2
   L-3-Cyanoalanine + L-glutamate + H+ <=> gamma-Glutamyl-beta-cyanoalanine + H2O  (cytoplasm)
   Genes: J054_RS21900 or J054_RS10525

11. (5-Glutamyl)-peptide:amino-acid 5-glutamyltransferase (5GLUP5T2), EC 2.3.2.2
   L-3-Cyanoalanine + L-glutamate + 2 H+ => gamma-Glutamyl-3-aminopropiononitrile + CO2 + H2O  (cytoplasm)
   Genes: J054_RS10525 or J054_RS21900

12. Gamma-glutamyltransferase (GGTA), EC 2.3.2.2
   L-cysteinylglycine + L-glutamate => Reduced glutathione + H2O  (cytoplasm)
   Genes: J054_RS21900 or J054_RS10525

13. trypanothione:hydroperoxide oxidoreductase (TPTHOR)
   N1,N8-Bis(glutathionyl)spermidine + Hydroperoxide <=> H2O + ROH + Trypanothione disulfide  (cytoplasm)
   Genes: WP_002890386.1 or WP_002913805.1 or WP_002906030.1

Genes: J054_RS21900, J054_RS10525, J054_RS05295, J054_RS13795, WP_002904806.1, J054_RS25635, J054_RS24320, J054_RS09275, J054_RS05765, WP_002913953.1, J054_RS03175, WP_002914353.1, J054_RS08810, WP_002901230.1, WP_002909084.1, J054_RS11335, J054_RS22185, J054_RS07010, WP_002916572.1, WP_004151024.1, J054_RS07050, WP_004151413.1, WP_004151873.1, WP_002890386.1, WP_002913805.1, WP_002906030.1, WP_002910650.1, WP_002886724.1